EMBL GEMs Porphyromonas somerae KA00683: Cysteine Metabolism
Organism: Porphyromonas somerae KA00683
7 reactions and 7 genes.
The model file names no subsystems; reactions are grouped by the subsystem or pathway that their identifiers have in BiGG, VMH, KEGG or MetaCyc, so a group may be only a fragment of its pathway.

reaction | equation | compartment | EC | gene rule | PMID
Alanyl aminopeptidase (cys-gly) | Cys-Gly + H2O -> L-Cysteine + Glycine | cytosol | 3.4.13.18 | WP_060935022.1 | -
Sulfate adenyltransferase | ATP + GTP + H2O + Sulfate -> Adenosine 5'-phosphosulfate + GDP + Phosphate + Diphosphate | cytosol | 2.7.7.4 | WP_060934924.1 | -
Adenylyl-sulfate kinase | Adenosine 5'-phosphosulfate + ATP -> ADP + H+ + 3'-Phosphoadenylyl sulfate | cytosol | 2.7.1.25 | WP_060935441.1 | -
Phosphoadenylyl-sulfate reductase (thioredoxin) | 3'-Phosphoadenylyl sulfate + Reduced thioredoxin -> 2 H+ + Adenosine 3',5'-bisphosphate + Sulfite + Oxidized thioredoxin | cytosol | 1.8.4.8 | WP_060935178.1 | -
3',5'-bisphosphate nucleotidase | H2O + Adenosine 3',5'-bisphosphate -> AMP + Phosphate | cytosol | 3.1.3.7 | WP_060935405.1 | -
Serine O-acetyltransferase | Acetyl-CoA + L-Serine <-> O-Acetyl-L-serine + CoA | cytosol | 2.3.1.30 | WP_044114948.1 | -
Cysteine synthase | O-Acetyl-L-serine + Hydrogen sulfide -> Acetate + L-Cysteine + H+ | cytosol | 2.5.1.65 | WP_060935027.1 | -